# Cardiolipin Biosynthesis CL(a-13:0/i-13:0/i-21:0/i-12:0) (SMP0045851, PW046757)

Organism: Homo sapiens
Category: Disease

## Summary
Cardiolipin (CL) is an important component of the inner mitochondrial membrane where it constitutes about 20% of the total lipid composition. It is essential for the optimal function of numerous enzymes that are involved in mitochondrial energy metabolism. (Wikipedia) Cardiolipin biosynthesis occurs mainly in the mitochondria, but there also exists an alternative synthesis route for CDP-diacylglycerol that takes place in the endoplasmic reticulum. This second route may supplement this pathway. All membrane-localized enzymes are coloured dark green in the image. First, dihydroxyacetone phosphate (or glycerone phosphate) from glycolysis is used by the cytosolic enzyme glycerol-3-phosphate dehydrogenase [NAD(+)] to synthesize sn-glycerol 3-phosphate. Second, the mitochondrial outer membrane enzyme glycerol-3-phosphate acyltransferase esterifies an acyl-group to the sn-1 position of sn-glycerol 3-phosphate to form 1-acyl-sn-glycerol 3-phosphate (lysophosphatidic acid or LPA). Third, the enzyme 1-acyl-sn-glycerol-3-phosphate acyltransferase converts LPA into phosphatidic acid (PA or 1,2-diacyl-sn-glycerol 3-phosphate) by esterifying an acyl-group to the sn-2 position of the glycerol backbone. PA is then transferred to the inner mitochondrial membrane to continue cardiolipin synthesis. Fourth, magnesium-dependent phosphatidate cytidylyltransferase catalyzes the conversion of PA into CDP-diacylglycerol. Fifth, CDP-diacylglycerol--glycerol-3-phosphate 3-phosphatidyltransferase synthesizes phosphatidylglycerophosphate (PGP). Sixth, phosphatidylglycerophosphatase and protein-tyrosine phosphatase dephosphorylates PGP to form phosphatidylglycerol (PG). Last, cardiolipin synthase catalyzes the synthesis of cardiolipin by transferring a phosphatidyl group from a second CDP-diacylglycerol to PG. It requires a divalent metal cation cofactor. Newly synthesized cardiolipins undergo remodeling, a process carried out by the enzyme tafazzin. A mutated tafazzin gene disrupts this post-synthetic remodeling and causes Barth syndrome (BTHS), an X-linked human disease (PMID: 16973164). BTHS patients seem to lack acyl specificity and consequently, many potential cardiolipin species can exist (PMID: 16226238).

## Proteins
Phosphatidate cytidylyltransferase 2 (CDS2, O95674); Cardiolipin synthase (CRLS1, Q9UJA2); CDP-diacylglycerol--glycerol-3-phosphate 3-phosphatidyltransferase, mitochondrial (PGS1, Q32NB8); Glycerol-3-phosphate acyltransferase 1, mitochondrial (GPAM, Q9HCL2); Glycerol-3-phosphate dehydrogenase [NAD(+)], cytoplasmic (GPD1, P21695); Phosphatidylglycerophosphatase and protein-tyrosine phosphatase 1 (PTPMT1, Q8WUK0); 1-acyl-sn-glycerol-3-phosphate acyltransferase epsilon (AGPAT5, Q9NUQ2)

## Metabolites
Anteisotridecanoyl-CoA; CDP-DG(a-13:0/i-13:0); CDP-DG(i-21:0/i-12:0); CL(a-13:0/i-13:0/i-21:0/i-12:0); Coenzyme A; Cytidine monophosphate; Cytidine triphosphate; Dihydroxyacetone phosphate; Glycerol 3-phosphate; Hydrogen Ion; Isotridecanoyl-CoA; LPA(a-13:0/0:0); NAD; NADH; PA(a-13:0/i-13:0); PG(a-13:0/i-13:0); PGP(a-13:0/i-13:0); Phosphate; Pyrophosphate; Water

## Reactions
1. NADH + Dihydroxyacetone phosphate + Hydrogen Ion => NAD + Glycerol 3-phosphate; enzyme: Glycerol-3-phosphate dehydrogenase [NAD(+)], cytoplasmic (GPD1)
2. Anteisotridecanoyl-CoA + Glycerol 3-phosphate => Coenzyme A + LPA(a-13:0/0:0); enzyme: Glycerol-3-phosphate acyltransferase 1, mitochondrial (GPAM)
3. LPA(a-13:0/0:0) + Isotridecanoyl-CoA => Coenzyme A + PA(a-13:0/i-13:0); enzyme: 1-acyl-sn-glycerol-3-phosphate acyltransferase epsilon (AGPAT5)
4. Cytidine triphosphate + PA(a-13:0/i-13:0) => CDP-DG(a-13:0/i-13:0) + Pyrophosphate; enzyme: Phosphatidate cytidylyltransferase 2 (CDS2); EC 2.7.7.41
5. CDP-DG(a-13:0/i-13:0) + Glycerol 3-phosphate => Cytidine monophosphate + PGP(a-13:0/i-13:0); enzyme: CDP-diacylglycerol--glycerol-3-phosphate 3-phosphatidyltransferase, mitochondrial (PGS1); EC 2.7.8.5
6. PGP(a-13:0/i-13:0) + Water => PG(a-13:0/i-13:0) + Phosphate; enzyme: Phosphatidylglycerophosphatase and protein-tyrosine phosphatase 1 (PTPMT1)
7. CDP-DG(i-21:0/i-12:0) + PG(a-13:0/i-13:0) => Cytidine monophosphate + CL(a-13:0/i-13:0/i-21:0/i-12:0); enzyme: Cardiolipin synthase (CRLS1)

## Linked pathways
Glycolysis via Dihydroxyacetone phosphate

## References
PMID 16678169, PMID 21173190, PMID 22409430, PMID 18238778, PMID 16460752, PMID 24549054, PMID 7772607, PMID 14702039, PMID 17974005